One subsystem of Latilactobacillus_curvatus_ELA204096_testmultiplegenomes (TheMEMOLab/SalmonMicrobialGenomeAtlas_SMGA), a genome-scale metabolic model of Latilactobacillus curvatus: 7 reactions and 5 genes.
The model file names no subsystems; reactions are grouped by the subsystem or pathway that their identifiers have in BiGG, VMH, KEGG or MetaCyc, so a group may be only a fragment of its pathway.

- ATP + NAD+ <-> ADP + H+ + NADP+ in the cytosol. ATP NAD plus 2 phosphotransferase (EC 2.7.1.23), encoded by Latilactobacillus_curvatus_ELA204096__testmultiplegenomes.RAST.CDS.98.
- ATP + NMN -> Diphosphate + NAD+ in the cytosol. ATP nicotinamide nucleotide adenylyltransferase (EC 2.7.7.1, 2.7.7.18), encoded by Latilactobacillus_curvatus_ELA204096__testmultiplegenomes.RAST.CDS.147.
- H2O + Nicotinamide -> Ammonium + Nicotinate in the cytosol. Nicotinamide amidohydrolase (EC 3.5.1.19, 3.5.1.4), encoded by Latilactobacillus_curvatus_ELA204096__testmultiplegenomes.RAST.CDS.747.
- Diphosphate + Nicotinate D-ribonucleotide <-> 5-Phospho-alpha-D-ribose 1-diphosphate + Nicotinate in the cytosol. Nicotinate D ribonucleotide diphosphate phosphoribosyltransferase (EC 2.4.2.11), encoded by Latilactobacillus_curvatus_ELA204096__testmultiplegenomes.RAST.CDS.1280.
- ATP + H2O + 5-Phospho-alpha-D-ribose 1-diphosphate + Nicotinate -> ADP + Phosphate + H+ + Diphosphate + Nicotinate D-ribonucleotide in the cytosol. nicotinic acid mononucleotide pyrophosphorylase (EC 2.4.2.11, 6.3.4.21), encoded by Latilactobacillus_curvatus_ELA204096__testmultiplegenomes.RAST.CDS.1280.
- ATP + Nicotinate D-ribonucleotide <-> Diphosphate + Deamino-NAD+ in the cytosol. ATP nicotinamide nucleotide adenylyltransferase (EC 2.7.7.1, 2.7.7.18), encoded by Latilactobacillus_curvatus_ELA204096__testmultiplegenomes.RAST.CDS.147.
- ATP + Ammonium + Deamino-NAD+ -> 2 H+ + Diphosphate + NAD+ + AMP in the cytosol. deamido NAD plus ammonia ligase AMP forming (EC 6.3.1.5, 6.3.5.1), encoded by Latilactobacillus_curvatus_ELA204096__testmultiplegenomes.RAST.CDS.1279.

Genes: Latilactobacillus_curvatus_ELA204096__testmultiplegenomes.RAST.CDS.98, Latilactobacillus_curvatus_ELA204096__testmultiplegenomes.RAST.CDS.147, Latilactobacillus_curvatus_ELA204096__testmultiplegenomes.RAST.CDS.1279, Latilactobacillus_curvatus_ELA204096__testmultiplegenomes.RAST.CDS.747, Latilactobacillus_curvatus_ELA204096__testmultiplegenomes.RAST.CDS.1280

Subsystem: Nicotinate and nicotinamide metabolism